A KEGG organism pathway
Organism: Bacillus thuringiensis serovar thuringiensis IS5056 (Prokaryotes > Bacteria > Bacilli > Bacillus)
Projected from a reference pathway through KEGG orthologs, so not all of it need apply to this organism.
Only part of this genome's gene assignments is listed here.

Reaction sequence 1 (genes listed for only part of it):
1) L-Glutamate => 4-Aminobutanoate. Reaction R00261.
2) 4-Aminobutanoate <=> Succinate semialdehyde. 4-Aminobutanoate + 2-Oxoglutarate <=> Succinate semialdehyde + L-Glutamate (R01648, EC 2.6.1.19). Catalysed by 4-aminobutyrate aminotransferase / (S)-3-amino-2-methylpropionate transaminase / 5-aminovalerate transaminase: H175_ch0301.
3) Succinate semialdehyde => Succinate. Succinate semialdehyde + NAD+ + H2O <=> Succinate + NADH + H+ (R00713, EC 1.2.1.16). Catalysed by succinate-semialdehyde dehydrogenase / glutarate-semialdehyde dehydrogenase: H175_ch0303. Alternatively: Succinate semialdehyde + NADP+ + H2O <=> Succinate + NADPH + H+ (R00714, EC 1.2.1.16, 1.2.1.79). Catalysed by succinate-semialdehyde dehydrogenase / glutarate-semialdehyde dehydrogenase: H175_ch0303.

Further reactions:
- L-Glutamate <=> Ammonia + 2-Oxoglutarate. L-Glutamate + NADP+ + H2O <=> 2-Oxoglutarate + Ammonia + NADPH + H+ (R00248, EC 1.4.1.13). Catalysed by glutamate synthase (NADPH) large chain: H175_ch0455.
- L-Glutamine + 2-Oxoglutarate => L-Glutamate. 2 L-Glutamate + NADP+ <=> L-Glutamine + 2-Oxoglutarate + NADPH + H+ (R00114, EC 1.4.1.13). Catalysed by glutamate synthase (NADPH) large chain: H175_ch0455.
- L-Glutamate => L-Glutamine. ATP + L-Glutamate + Ammonia <=> ADP + Orthophosphate + L-Glutamine (R00253, EC 6.3.1.2). Catalysed by glutamine synthetase: H175_ch3700.
- L-Glutamine => Ammonia + L-Glutamate. L-Glutamine + H2O <=> L-Glutamate + Ammonia (R00256, EC 3.5.1.2). Catalysed by glutaminase: H175_ch0424, H175_ch2462; phosphoribosylformylglycinamidine synthase subunit PurQ / glutaminase: H175_ch0270.
- (S)-1-Pyrroline-5-carboxylate <=> L-Glutamate. (S)-1-Pyrroline-5-carboxylate + NAD+ + 2 H2O <=> L-Glutamate + NADH + H+ (R00707, EC 1.2.1.88). Catalysed by 1-pyrroline-5-carboxylate dehydrogenase: H175_ch0287.
- (S)-1-Pyrroline-5-carboxylate <=> L-Glutamate. (S)-1-Pyrroline-5-carboxylate + NADP+ + 2 H2O <=> L-Glutamate + NADPH + H+ (R00708, EC 1.2.1.88). Catalysed by 1-pyrroline-5-carboxylate dehydrogenase: H175_ch0287.
- L-Aspartate <=> Oxaloacetate. L-Aspartate + 2-Oxoglutarate <=> Oxaloacetate + L-Glutamate (R00355, EC 2.6.1.1). Catalysed by aspartate aminotransferase: H175_ch1490.
- L-Aspartate => Fumarate. L-Aspartate <=> Fumarate + Ammonia (R00490, EC 4.3.1.1). Catalysed by aspartate ammonia-lyase: H175_ch1697.
- L-Aspartate <=> D-Aspartate (R00491, EC 5.1.1.13). Catalysed by aspartate racemase: H175_ch2668.
- L-Aspartate <=> L-Asparagine. ATP + L-Aspartate + L-Glutamine + H2O <=> AMP + Diphosphate + L-Asparagine + L-Glutamate (R00578, EC 6.3.5.4). Catalysed by asparagine synthase (glutamine-hydrolysing): H175_328p272, H175_ch1103, H175_ch1651, H175_ch2202.
- L-Aspartate => N-(L-Arginino)succinate. ATP + L-Citrulline + L-Aspartate <=> AMP + Diphosphate + N-(L-Arginino)succinate (R01954, EC 6.3.4.5). Catalysed by argininosuccinate synthase: H175_ch4726.
- N-(L-Arginino)succinate => Fumarate. N-(L-Arginino)succinate <=> Fumarate + L-Arginine (R01086, EC 4.3.2.1). Catalysed by argininosuccinate lyase: H175_ch3551, H175_ch4725.

This pathway is Alanine, aspartate and glutamate metabolism - Bacillus thuringiensis serovar thuringiensis IS5056.
KEGG pathway btht00250
Class: Metabolism > Amino acid metabolism
